CoA synthesis in Citrobacter freundii 4 7 47CFAA
Subsystem of AGORA2 Citrobacter freundii 4 7 47CFAA, a genome-scale metabolic model of Citrobacter freundii 4 7 47CFAA, version 2.01. It holds 13 reactions and 11 genes.

- ATP + pantetheine <-> ADP + proton + Pantetheine 4-phosphate in the cytosol. ATP:Pantothenate 4-Phosphotransferase (EC 2.7.1.33), encoded by 742730.3.806_7.peg.
- ATP + proton + Pantetheine 4-phosphate -> Dephospho-CoA + Diphosphate in the cytosol. Phosphopantetheine Adenylyltransferase (Ec 2.7.7.3), encoded by 742730.3.957_15.peg.
- ATP + Dephospho-CoA -> ADP + Coenzyme A + proton in the cytosol. Dephospho Coenzyme A Kinase (EC 2.7.1.24), encoded by 742730.3.1804_12.peg.
- 2-Dehydropantoate <-> 3-methyl-2-oxobutanoate + formaldehyde in the cytosol. 2 dehydropantoate formaldehyde lyase 3 methyl 2 oxobutanoate forming, encoded by HMPREF9428_RS19725.
- 3-methyl-2-oxobutanoate + Water + 5,10-Methylenetetrahydrofolate -> 2-Dehydropantoate + 5,6,7,8-Tetrahydrofolate in the cytosol. 3-methyl-2-oxobutanoate hydroxymethyltransferase (EC 2.1.2.11), encoded by 742730.3.1765.peg.
- 2-Dehydropantoate + proton + Nicotinamide adenine dinucleotide phosphate - reduced -> Nicotinamide adenine dinucleotide phosphate + (R)-Pantoate in the cytosol. 2-dehydropantoate 2-reductase (EC 1.1.1.169), encoded by 742730.3.2550.peg.
- beta-alanine + ATP + (R)-Pantoate -> AMP + proton + (R)-Pantothenate + Diphosphate in the cytosol. pantothenate synthase (EC 6.3.2.1), encoded by 742730.3.1766.peg.
- ATP + (R)-Pantothenate -> D-4-Phosphopantothenate + ADP + proton in the cytosol. Pantothenate Kinase (EC 2.7.1.33), encoded by 742730.3.806_7.peg.
- D-4-Phosphopantothenate + ATP + L-cysteine -> N-((R)-4-Phosphopantothenoyl)-L-cysteine + AMP + proton + Diphosphate in the cytosol. Phosphopantothenate-Cysteine Ligase (EC 6.3.2.-, 6.3.2.5), encoded by HMPREF9428_RS18825.
- N-((R)-4-Phosphopantothenoyl)-L-cysteine + proton -> Carbon dioxide + Pantetheine 4-phosphate in the cytosol. Phosphopantothenoylcysteine Decarboxylase (EC 4.1.1.36), encoded by 742730.3.952.peg.
- D-4-Phosphopantothenate + CTP + L-cysteine -> N-((R)-4-Phosphopantothenoyl)-L-cysteine + CMP + proton + Diphosphate in the cytosol. (R)-4-Phosphopantothenate:L-Cysteine Ligase Ec:6.3.2.5, encoded by 742730.3.952.peg.
- apoprotein + Coenzyme A -> acyl carrier protein + proton + adenosine 3,5-bismonophosphate(4-) in the cytosol. acyl-carrier protein synthase (EC 2.7.8.7), encoded by HMPREF9428_RS00130.
- acyl carrier protein + Water -> apoprotein + proton + Pantetheine 4-phosphate in the cytosol. [acyl-carrier-protein] phosphodiesterase (EC 3.1.4.14), encoded by HMPREF9428_RS11235.